adipate biosynthesis in an organism or community that the file does not name
Subsystem of GCA_002925905.1 (dienerlab/2026_strain_course), a genome-scale metabolic model of an organism or community that the file does not name. It holds 44 reactions and 14 genes.

reaction | equation | compartment | EC | gene rule | PMID
rxn00285_c0: Succinate:CoA ligase (ADP-forming) | ATP + CoA + Succinate ⇌ Phosphate + ADP + Succinyl-CoA | cytosol | 6.2.1.5 | (PRDB01000006_1_120 or PRDB01000008_1_24) and (PRDB01000006_1_121 or PRDB01000008_1_25) | -
rxn00598_c0: Succinyl-CoA:acetyl-CoA C-acyltransferase | CoA + 3-Oxoadipyl-CoA → Acetyl-CoA + Succinyl-CoA | cytosol | 2.3.1.16, 2.3.1.9 | PRDB01000001_1_454 or PRDB01000006_1_122 or PRDB01000007_1_12 or PRDB01000009_1_35 or PRDB01000015_1_96 | -
rxn01451_c0: (S)-3-Hydroxybutanoyl-CoA:NAD+ oxidoreductase | NAD + (S)-3-Hydroxybutyryl-CoA ⇌ H+ + NADH + Acetoacetyl-CoA | cytosol | 1.1.1.35 | PRDB01000001_1_455 or PRDB01000007_1_10 or PRDB01000009_1_36 | -
rxn01731_c0: Itaconate:CoA ligase (ADP-forming) | H+ + ATP + CoA + Itaconate ⇌ Phosphate + ADP + Itaconyl-CoA | cytosol | 6.2.1.5 | (PRDB01000006_1_120 or PRDB01000008_1_24) and (PRDB01000006_1_121 or PRDB01000008_1_25) | -
rxn02181_c0: 3-Hydroxypropionyl-CoA hydro-lyase | 3-Hydroxypropanoyl-CoA ⇌ H2O + Acrylyl-CoA | cytosol | 4.2.1.17 | PRDB01000001_1_455 or PRDB01000007_1_8 or PRDB01000007_1_9 or PRDB01000009_1_36 | -
rxn02888_c0: 3-Hydroxyisopentyl-CoA hydro-lyase | 3-Hydroxyisovaleryl-CoA ⇌ H2O + H+ + Dimethylacryloyl-CoA | cytosol | 4.2.1.17 | PRDB01000001_1_455 or PRDB01000007_1_8 or PRDB01000007_1_9 or PRDB01000009_1_36 | -
rxn02911_c0: (S)-3-Hydroxydodecanoyl-CoA hydro-lyase | (S)-3-Hydroxydodecanoyl-CoA ⇌ H2O + (2E)-Dodecenoyl-CoA | cytosol | 4.2.1.17 | PRDB01000001_1_455 or PRDB01000007_1_8 or PRDB01000007_1_9 or PRDB01000009_1_36 | -
rxn02934_c0: (2S,3S)-3-Hydroxy-2-methylbutanoyl-CoA hydro-liase | 2-methyl-3-hydroxy-butyryl-CoA ⇌ H2O + Tiglyl-CoA | cytosol | 4.2.1.17 | PRDB01000001_1_455 or PRDB01000007_1_8 or PRDB01000007_1_9 or PRDB01000009_1_36 | -
rxn13450_c0: Enoyl-CoA-hydratase-1 | H2O + H+ + Tiglyl-CoA ⇌ 3-Hydroxy-2-methyl-butyryl-CoA | cytosol | 4.2.1.17 | PRDB01000001_1_455 or PRDB01000007_1_8 or PRDB01000007_1_9 or PRDB01000009_1_36 | -
rxn02949_c0: (S)-3-Hydroxyisobutyryl-CoA hydro-lyase | H2O + Methacrylyl-CoA ⇌ (S)-3-Hydroxyisobutyryl-CoA | cytosol | 4.2.1.17 | PRDB01000001_1_455 or PRDB01000007_1_8 or PRDB01000007_1_9 or PRDB01000009_1_36 | -
rxn03239_c0: (S)-3-Hydroxyhexadecanoyl-CoA:NAD+ oxidoreductase | NAD + (S)-3-Hydroxyhexadecanoyl-CoA ⇌ H+ + NADH + 3-Oxopalmitoyl-CoA | cytosol | 1.1.1.35 | PRDB01000001_1_455 or PRDB01000007_1_10 or PRDB01000009_1_36 | -
rxn03240_c0: (S)-3-Hydroxyhexadecanoyl-CoA hydro-lyase | (S)-3-Hydroxyhexadecanoyl-CoA ⇌ H2O + (2E)-Hexadecenoyl-CoA | cytosol | 4.2.1.17 | PRDB01000001_1_455 or PRDB01000007_1_8 or PRDB01000007_1_9 or PRDB01000009_1_36 | -
rxn03242_c0: (S)-3-Hydroxydodecanoyl-CoA:NAD+ oxidoreductase | NAD + (S)-3-Hydroxydodecanoyl-CoA ⇌ H+ + NADH + 3-Oxododecanoyl-CoA | cytosol | 1.1.1.35 | PRDB01000001_1_455 or PRDB01000007_1_10 or PRDB01000009_1_36 | -
rxn03244_c0: (S)-Hydroxydecanoyl-CoA:NAD+ oxidoreductase | NAD + (S)-Hydroxydecanoyl-CoA ⇌ H+ + NADH + 3-Oxodecanoyl-CoA | cytosol | 1.1.1.35 | PRDB01000001_1_455 or PRDB01000007_1_10 or PRDB01000009_1_36 | -
rxn03245_c0: (S)-Hydroxydecanoyl-CoA hydro-lyase | (S)-Hydroxydecanoyl-CoA ⇌ H2O + (2E)-Decenoyl-CoA | cytosol | 4.2.1.17 | PRDB01000001_1_455 or PRDB01000007_1_8 or PRDB01000007_1_9 or PRDB01000009_1_36 | -
rxn03246_c0: (S)-Hydroxyoctanoyl-CoA:NAD+ oxidoreductase | NAD + (S)-Hydroxyoctanoyl-CoA ⇌ H+ + NADH + 3-Oxooctanoyl-CoA | cytosol | 1.1.1.35 | PRDB01000001_1_455 or PRDB01000007_1_10 or PRDB01000009_1_36 | -
rxn03247_c0: (S)-Hydroxyoctanoyl-CoA hydro-lyase | (S)-Hydroxyoctanoyl-CoA ⇌ H2O + (2E)-Octenoyl-CoA | cytosol | 4.2.1.17 | PRDB01000001_1_455 or PRDB01000007_1_8 or PRDB01000007_1_9 or PRDB01000009_1_36 | -
rxn03249_c0: (S)-Hydroxyhexanoyl-CoA:NAD+ oxidoreductase | NAD + (S)-Hydroxyhexanoyl-CoA ⇌ H+ + NADH + 3-Oxohexanoyl-CoA | cytosol | 1.1.1.35 | PRDB01000001_1_455 or PRDB01000007_1_10 or PRDB01000009_1_36 | -
rxn03250_c0: (S)-Hydroxyhexanoyl-CoA hydro-lyase | (S)-Hydroxyhexanoyl-CoA ⇌ H2O + (2E)-Hexenoyl-CoA | cytosol | 4.2.1.17 | PRDB01000001_1_455 or PRDB01000007_1_8 or PRDB01000007_1_9 or PRDB01000009_1_36 | -
rxn03287_c0: 3alpha,7alpha,24-trihydroxy-5beta-cholestanoyl-CoA:NAD+ oxidoreductase | NAD + 3alpha,7alpha,24-Trihydroxy-5beta-cholestanoyl-CoA ⇌ H+ + NADH + 3alpha,7alpha-Dihydroxy-5beta-24-oxocholestanoyl-CoA | cytosol | 1.1.1.35 | PRDB01000001_1_455 or PRDB01000007_1_10 or PRDB01000009_1_36 | -
rxn03289_c0: 3alpha,7alpha,12alpha,24-tetrahydroxy-5beta-cholestanoyl-CoA:NAD+ oxidoreductase | NAD + 3alpha,7alpha,12alpha,24-Tetrahydroxy-5beta-cholestanoyl-CoA ⇌ H+ + NADH + 3alpha,7alpha,12alpha-Trihydroxy-5beta-24-oxocholestanoyl-CoA | cytosol | 1.1.1.35 | PRDB01000001_1_455 or PRDB01000007_1_10 or PRDB01000009_1_36 | -
rxn15495_c0: 3alpha,7alpha,12alpha,24-tetrahydroxy-5beta-cholestanoyl-CoA:NAD+ oxidoreductase | NAD + (24R,25R)-3alpha,7alpha,12alpha,24-Tetrahydroxy-5beta-cholestan-26- oyl-CoA ⇌ H+ + NADH + 3alpha,7alpha,12alpha-Trihydroxy-5beta-24-oxocholestanoyl-CoA | cytosol | 1.1.1.35 | PRDB01000001_1_455 or PRDB01000007_1_10 or PRDB01000009_1_36 | -
rxn03860_c0: (3S)-3-Hydroxyacyl-CoA:NAD+ oxidoreductase | NAD + (Hydroxymethylphenyl)succinyl-CoA ⇌ H+ + NADH + Benzoylsuccinyl-CoA | cytosol | 1.1.1.35 | PRDB01000001_1_455 or PRDB01000007_1_10 or PRDB01000009_1_36 | -
rxn04274_c0: cis-2-Methyl-5-isopropylhexa-2,5-dienoyl-CoA hydro-lyase | H2O + cis-2-Methyl-5-isopropylhexa-2,5-dienoyl-CoA ⇌ 3-Hydroxy-2,6-dimethyl-5-methylene-heptanoyl-CoA | cytosol | 4.2.1.17 | PRDB01000001_1_455 or PRDB01000007_1_8 or PRDB01000007_1_9 or PRDB01000009_1_36 | -
rxn04275_c0: trans-2-Methyl-5-isopropylhexa-2,5-dienoyl-CoA hydro-lyase | H2O + trans-2-Methyl-5-isopropylhexa-2,5-dienoyl-CoA ⇌ 3-Hydroxy-2,6-dimethyl-5-methylene-heptanoyl-CoA | cytosol | 4.2.1.17 | PRDB01000001_1_455 or PRDB01000007_1_8 or PRDB01000007_1_9 or PRDB01000009_1_36 | -
rxn04750_c0: (S)-3-hydroxyacyl-CoA:NAD+ oxidoreductase | H+ + NADH + 3-Oxoadipyl-CoA → NAD + (3S)-3-Hydroxyadipyl-CoA | cytosol | 1.1.1.35 | PRDB01000001_1_455 or PRDB01000007_1_10 or PRDB01000009_1_36 | -
rxn04751_c0: (3S)-3-hydroxyacyl-CoA hydro-lyase | H2O + 5-Carboxy-2-pentenoyl-CoA ⇌ H+ + (3S)-3-Hydroxyadipyl-CoA | cytosol | 4.2.1.17 | PRDB01000001_1_455 or PRDB01000007_1_8 or PRDB01000007_1_9 or PRDB01000009_1_36 | -
rxn06037_c0: (3S)-3-Hydroxyacyl-CoA:NAD+ oxidoreductase | NAD + (S)-3-Hydroxyacyl-CoA ⇌ H+ + NADH + 3-Oxoacyl-CoA | cytosol | 1.1.1.35 | PRDB01000001_1_455 or PRDB01000007_1_10 or PRDB01000009_1_36 | -
rxn06216_c0: (3S)-3-Hydroxyacyl-CoA hydro-lyase | (S)-3-Hydroxyacyl-CoA ⇌ H2O + trans-2-Enoyl-CoA | cytosol | 4.2.1.17 | PRDB01000001_1_455 or PRDB01000007_1_8 or PRDB01000007_1_9 or PRDB01000009_1_36 | -
rxn06347_c0: (3R)-3-Hydroxyacyl-CoA hydro-lyase | (R)-3-Hydroxyacyl-CoA ⇌ H2O + cis-2,3-Dehydroacyl-CoA | cytosol | 4.2.1.17 | PRDB01000001_1_455 or PRDB01000007_1_8 or PRDB01000007_1_9 or PRDB01000009_1_36 | -
rxn06777_c0: (S)-3-Hydroxytetradecanoyl-CoA:NAD+ oxidoreductase | H+ + NADH + 3-Oxotetradecanoyl-CoA → NAD + (S)-3-Hydroxytetradecanoyl-CoA | cytosol | 1.1.1.35 | PRDB01000001_1_455 or PRDB01000007_1_10 or PRDB01000009_1_36 | -
rxn03241_c0: (S)-3-Hydroxytetradecanoyl-CoA hydro-lyase | (S)-3-Hydroxytetradecanoyl-CoA ⇌ H2O + (2E)-Tetradecenoyl-CoA | cytosol | 4.2.1.17 | PRDB01000001_1_455 or PRDB01000007_1_8 or PRDB01000007_1_9 or PRDB01000009_1_36 | -
rxn07679_c0: rxn07679 | 3-Hydroxy-OPC8-CoA ⇌ H2O + trans-2-Enoyl-OPC8-CoA | cytosol | 4.2.1.17 | PRDB01000001_1_455 or PRDB01000007_1_8 or PRDB01000007_1_9 or PRDB01000009_1_36 | -
rxn07680_c0: rxn07680 | NAD + 3-Hydroxy-OPC8-CoA ⇌ H+ + NADH + 3-Oxo-OPC8-CoA | cytosol | 1.1.1.35 | PRDB01000001_1_455 or PRDB01000007_1_10 or PRDB01000009_1_36 | -
rxn07683_c0: rxn07683 | 3-Hydroxy-OPC6-CoA ⇌ H2O + trans-2-Enoyl-OPC6-CoA | cytosol | 4.2.1.17 | PRDB01000001_1_455 or PRDB01000007_1_8 or PRDB01000007_1_9 or PRDB01000009_1_36 | -
rxn07684_c0: rxn07684 | NAD + 3-Hydroxy-OPC6-CoA ⇌ H+ + NADH + 3-Oxo-OPC6-CoA | cytosol | 1.1.1.35 | PRDB01000001_1_455 or PRDB01000007_1_10 or PRDB01000009_1_36 | -
rxn07687_c0: rxn07687 | 3-Hydroxy-OPC4-CoA ⇌ H2O + trans-2-Enoyl-OPC4-CoA | cytosol | 4.2.1.17 | PRDB01000001_1_455 or PRDB01000007_1_8 or PRDB01000007_1_9 or PRDB01000009_1_36 | -
rxn07688_c0: rxn07688 | NAD + 3-Hydroxy-OPC4-CoA ⇌ H+ + NADH + 3-Oxo-OPC4-CoA | cytosol | 1.1.1.35 | PRDB01000001_1_455 or PRDB01000007_1_10 or PRDB01000009_1_36 | -
rxn07882_c0: 3-hydroxy-5-methylhex-4-enoyl-CoA hydro-lyase | H2O + (2E)-5-Methylhexa-2,4-dienoyl-CoA ⇌ 3-Hydroxy-5-methylhex-4-enoyl-CoA | cytosol | 4.2.1.17 | PRDB01000001_1_455 or PRDB01000007_1_8 or PRDB01000007_1_9 or PRDB01000009_1_36 | -
rxn07883_c0: 3-hydroxy-5-methylhex-4-enoyl-CoA:NAD+ oxidoreductase | NAD + 3-Hydroxy-5-methylhex-4-enoyl-CoA ⇌ H+ + NADH + 5-Methyl-3-oxo-4-hexenoyl-CoA | cytosol | 1.1.1.35 | PRDB01000001_1_455 or PRDB01000007_1_10 or PRDB01000009_1_36 | -
rxn08413_c0: 3-hydroxyacyl-CoA dehydratase (3-hydroxyoctadecanoyl-CoA) | (S)-3-Hydroxyoctadecanoyl-CoA ⇌ H2O + (2E)-Octadecenoyl-CoA | cytosol | 4.2.1.17 | PRDB01000001_1_455 or PRDB01000007_1_8 or PRDB01000007_1_9 or PRDB01000009_1_36 | -
rxn08700_c0: 3-hydroxyacyl-CoA dehydrogenase (3-oxooctadecanoyl-CoA) | NAD + (S)-3-Hydroxyoctadecanoyl-CoA → H+ + NADH + 3-Oxostearoyl-CoA | cytosol | 1.1.1.35 | PRDB01000001_1_455 or PRDB01000007_1_10 or PRDB01000009_1_36 | -
rxn11152_c0: Enoyl-CoA hydratase | H2O + H+ + Methacrylyl-CoA ⇌ 3-Hydroxyisobutyryl-CoA | cytosol | 4.2.1.17 | PRDB01000001_1_455 or PRDB01000007_1_8 or PRDB01000007_1_9 or PRDB01000009_1_36 | -
rxn15510_c0: 3-Hydroxy-2-methylpropanoate:NAD+ oxidoreductase | NAD + (2R)-3-hydroxy-2-methylpropanoate ⇌ H+ + NADH + (2S)-2-methyl-3-oxopropanoate | cytosol | 1.1.1.35 | PRDB01000001_1_455 or PRDB01000007_1_10 or PRDB01000009_1_36 | -